Exchange and demand reactions in Lactiplantibacillus plantarum
Subsystem of Lactobacillus plantarum strain Nizo2484 (Tjmoutinho/Lactobacillus), a genome-scale metabolic model of Lactiplantibacillus plantarum. It holds 101 reactions.

Boundary reactions, extracellular, both ways: H+; L-methionine R-oxide; Pb; Glycine; L-alanylglycine; ala-L-Thr-L; ala-L-glu-L; Salicin; Cd2+; GLUM; D-Fructose; Glycerol-3-phosphate; H2O; L-Glutamate; Na+; Cu2+; L-Arabinose; D-Mannitol; Cys-Gly; GLCN; NH3; Fe2+; Maltose; Glycerol; Gly-Met; Phosphate; L-Methionine; Choline sulfate; Zn2+; Choline; ala-L-asp-L; Sucrose; Dulcose; Gly-Phe; D-Serine; L-Serine; Xylose; D-Methionine; N-Acetyl-D-glucosamine; Butyro-betaine; Gly-Cys; Ursin; XAN; Gly-Gln; Allantoin; Riboflavin; Sorbitol; D-Alanine; Galactose; L-Malate; 2-Oxoglutarate; Cytosine; Mg; D-Mannose; Thiamin; L-Lactate; L-Lysine; BET; Gly-Tyr; fe3; Mn2+; Co2+; ARSENOBETAINE; L-Methionine S-oxide; Hg2+; Ala-Leu; gly-asp-L; D-Glucose; TRHL; D-Ribose; HYXN; crotonobetaine; gly-pro-L; Gly-Leu; BIOT; O2; gly-glu-L; Ala-Gln; Uracil; L-Glutamine; met-L-ala-L; gly-asn-L; K+; Ala-His; CELB; L-Inositol; CO2; L-Isoleucine; Folate; Cl-; ocdca; Lanosterol; Spermidine; Nicotinamide ribonucleotide; Menaquinone 7; Sulfate; Heme; L-Valine; Ca2+; PAN.
Boundary reactions, cytosol, both ways: Biomass.